Pantothenate and CoA biosynthesis in Ethanoligenens harbinense
Subsystem of 253239.0 (lanl/friendlyNets), a genome-scale metabolic model of Ethanoligenens harbinense. It holds 13 reactions and 10 genes.
The model file names no subsystems; reactions are grouped by the subsystem or pathway that their identifiers have in BiGG, VMH, KEGG or MetaCyc, so a group may be only a fragment of its pathway.

reaction | equation | compartment | EC | gene rule | PMID
rxn06023_c0: CoA:apo-[acyl-carrier-protein] pantetheinephosphotransferase | apo-ACP + CoA <=> Adenosine 3-5-bisphosphate + ACP | cytosol | 2.7.8.-, 2.7.8.7 | WP_013485827.1 | -
rxn12510_c0: ATP:pantothenate 4'-phosphotransferase | PAN + ATP => ADP + H+ + 4-phosphopantothenate | cytosol | 2.7.1.33 | WP_013486045.1 | -
rxn09177_c0: (R)-4'-Phosphopantothenate:L-cysteine ligase | CTP + L-Cysteine + 4-phosphopantothenate => (R)-4'-Phosphopantothenoyl-L-cysteine + PPi + CMP + 2 H+ | cytosol | 6.3.2.5 | WP_013485323.1 | -
rxn02341_c0: N-[(R)-4'-Phosphopantothenoyl]-L-cysteine carboxy-lyase | H+ + (R)-4'-Phosphopantothenoyl-L-cysteine => CO2 + Phosphopantetheine | cytosol | 4.1.1.36 | WP_013485322.1 | -
rxn02175_c0: ATP:pantetheine-4'-phosphate adenylyltransferase | Phosphopantetheine + ATP => PPi + Dephospho-CoA | cytosol | 2.7.7.3 | WP_013485926.1 | -
rxn00100_c0: ATP:dephospho-CoA 3'-phosphotransferase | Dephospho-CoA + ATP => ADP + CoA + H+ | cytosol | 2.7.1.24 | WP_013486554.1 | -
rxn12512_c0: (R)-4'-Phosphopantothenate:L-cysteine ligase | ATP + L-Cysteine + 4-phosphopantothenate => PPi + AMP + 2 H+ + (R)-4'-Phosphopantothenoyl-L-cysteine | cytosol | 6.3.2.5, 6.3.2.51 | WP_013485323.1 | -
rxn03047_c0: ATP:pantothenate 4'-phosphotransferase | N-Pantothenoylcysteine + ATP => ADP + H+ + (R)-4'-Phosphopantothenoyl-L-cysteine | cytosol | 2.7.1.33 | WP_013486045.1 | -
rxn01790_c0: (R)-Pantoate:NADP+ 2-oxidoreductase | Pantoate + NADP <=> 2-Dehydropantoate + NADPH + H+ | cytosol | 1.1.1.169 | WP_013486458.1 | -
rxn00912_c0: 5,10-Methylenetetrahydrofolate:3-methyl-2-oxobutanoate hydroxymethyltransferase | H2O + 3-Methyl-2-oxobutanoate + 5-10-Methylenetetrahydrofolate <=> Tetrahydrofolate + 2-Dehydropantoate | cytosol | 2.1.2.11 | WP_013484037.1 | -
rxn02128_c0: ATP:pantothenate 4'-phosphotransferase | Pantetheine + ATP => ADP + H+ + Phosphopantetheine | cytosol | 2.7.1.33, 2.7.1.34 | WP_013486045.1 | -
rxn02186_c0: 2,3-Dihydroxy-3-methylbutanoate:NADP+ oxidoreductase (isomerizing) | ALCTT + NADPH + H+ <=> NADP + 2,3-Dihydroxy-isovalerate | cytosol | 1.1.1.86 | WP_013484151.1 | -
rxn00898_c0: 2,3-Dihydroxy-3-methylbutanoate hydro-lyase | 2,3-Dihydroxy-isovalerate => 3-Methyl-2-oxobutanoate + H2O | cytosol | 4.2.1.9 | WP_013484121.1 | -

Genes: WP_013485323.1, WP_013484121.1, WP_013486554.1, WP_013485926.1, WP_013485827.1, WP_013486045.1, WP_013486458.1, WP_013484037.1, WP_013485322.1, WP_013484151.1